Path2Models BMID000000140563: Polycyclic aromatic hydrocarbon degradation
Organism: Kineococcus radiotolerans (strain ATCC BAA-149 / DSM 14245 / SRS30216)
3 reactions and 2 genes.
The model assigns no subsystems; reactions are grouped by the KEGG pathway of their KEGG reaction, so a group may be only a fragment of its pathway. Arrows are two-way because the pipeline did not curate directions.

1. R05657 (MNXR59905_i), EC 2.1.1.-
   1-phenanthrol + CH3-R ⇌ L-argininium(1+) + 1-methoxyphenanthrene  (intracellular)
   Genes: Krad_1564 or Krad_1614

2. R09180 (MNXR61052_i), EC 2.1.1.-
   CH3-R + 1-Hydroxy-6-methoxypyrene ⇌ 1,6-Dimethoxypyrene + L-argininium(1+)  (intracellular)
   Genes: Krad_1564 or Krad_1614

3. R09177 (MNXR18659_i), EC 2.1.1.-
   H(+) + S-adenosyl-L-homocysteine + 1-Methoxypyrene ⇌ S-adenosyl-L-methionine + 1-Hydroxypyrene  (intracellular)
   Genes: Krad_1564 or Krad_1614

Genes: Krad_1564, Krad_1614